A KEGG organism pathway
Organism: Nocardioides sp. QY071 (Prokaryotes > Bacteria > Actinomycetota > Nocardioides)
The steps and any description are KEGG's general ones. This genome's genes are matched to them by orthology.
Only part of this genome's gene assignments is listed here.

Reaction sequence 1 (genes listed for only part of it):
(1) CO2 + D-Ribulose 1,5-bisphosphate => 3-Phospho-D-glycerate. Reaction R00024.
(2) 3-Phospho-D-glycerate => 3-Phospho-D-glyceroyl phosphate. Reaction R01512.
(3) 3-Phospho-D-glyceroyl phosphate => D-Glyceraldehyde 3-phosphate. D-Glyceraldehyde 3-phosphate + Orthophosphate + NAD+ <=> 3-Phospho-D-glyceroyl phosphate + NADH + H+ (R01061, EC 1.2.1.12). Catalysed by glyceraldehyde 3-phosphate dehydrogenase (phosphorylating): QI633_01805, gap (QI633_13965).
(4) D-Glyceraldehyde 3-phosphate <=> Glycerone phosphate (R01015, EC 5.3.1.1). Catalysed by triosephosphate isomerase (TIM): tpiA (QI633_13955).
(5) D-Glyceraldehyde 3-phosphate + Glycerone phosphate => D-Fructose 1,6-bisphosphate. D-Fructose 1,6-bisphosphate <=> Glycerone phosphate + D-Glyceraldehyde 3-phosphate (R01068, EC 4.1.2.13). Catalysed by fructose-bisphosphate aldolase, class II: fbaA (QI633_23070).
(6) D-Fructose 1,6-bisphosphate => D-Fructose 6-phosphate. D-Fructose 1,6-bisphosphate + H2O <=> D-Fructose 6-phosphate + Orthophosphate (R00762, EC 3.1.3.11). Catalysed by fructose-1,6-bisphosphatase II: glpX (QI633_04940).
(7) D-Fructose 6-phosphate + D-Glyceraldehyde 3-phosphate <=> D-Erythrose 4-phosphate + D-Xylulose 5-phosphate (R01067, EC 2.2.1.1). Catalysed by transketolase: tkt (QI633_13925).
(8) D-Erythrose 4-phosphate + Glycerone phosphate => Sedoheptulose 1,7-bisphosphate. Sedoheptulose 1,7-bisphosphate <=> Glycerone phosphate + D-Erythrose 4-phosphate (R01829, EC 4.1.2.13). Catalysed by fructose-bisphosphate aldolase, class II: fbaA.
(9) From the product of step 7: D-Erythrose 4-phosphate + D-Fructose 6-phosphate => Sedoheptulose 7-phosphate + D-Glyceraldehyde 3-phosphate. Sedoheptulose 7-phosphate + D-Glyceraldehyde 3-phosphate <=> D-Erythrose 4-phosphate + D-Fructose 6-phosphate (R08575, EC 2.2.1.2). Catalysed by transaldolase: tal (QI633_13930).
(10) From the product of step 8: Sedoheptulose 1,7-bisphosphate => Sedoheptulose 7-phosphate. Reaction R01845.
(11) Sedoheptulose 7-phosphate + D-Glyceraldehyde 3-phosphate <=> D-Ribose 5-phosphate + D-Xylulose 5-phosphate (R01641, EC 2.2.1.1). Catalysed by transketolase: tkt.
(12) D-Ribose 5-phosphate => D-Ribulose 5-phosphate. Reaction R01056.
(13) From the product of step 11: D-Xylulose 5-phosphate => D-Ribulose 5-phosphate. D-Ribulose 5-phosphate <=> D-Xylulose 5-phosphate (R01529, EC 5.1.3.1). Catalysed by ribulose-phosphate 3-epimerase: rpe (QI633_11855).
(14) D-Ribulose 5-phosphate => D-Ribulose 1,5-bisphosphate. Reaction R01523.

Name of this pathway: Carbon fixation in photosynthetic organisms - Nocardioides sp. QY071
KEGG pathway nocq00710
Class: Metabolism > Energy metabolism
